One subsystem of Path2Models BMID000000142452, a genome-scale metabolic model of Paenibacillus mucilaginosus K02: 10 reactions and 16 genes.
The model assigns no subsystems; reactions are grouped by the KEGG pathway of their KEGG reaction, so a group may be only a fragment of its pathway. Arrows are two-way because the pipeline did not curate directions.

- (6R)-5,10-methylenetetrahydrofolate + H2O + glycine ⇌ L-serine + (6S)-5,6,7,8-tetrahydrofolate in the intracellular. 5,10-Methylenetetrahydrofolate:glycine hydroxymethyltransferase (EC 2.1.2.1), encoded by B2K_00190 or B2K_35085.
- H2O + gamma-Glutamyl-beta-cyanoalanine ⇌ H(+) + 3-cyano-L-alaninate + L-glutamate in the intracellular. (5-Glutamyl)-peptide:amino-acid 5-glutamyltransferase (EC 2.3.2.2), encoded by B2K_17905.
- H2O + gamma-glutamyl-beta-aminopropiononitrile ⇌ β-aminopropionitrile + L-glutamate in the intracellular. gamma-Glutamyl-beta-aminopropiononitrile amidohydrolase (EC 2.3.2.2), encoded by B2K_17905.
- H2O + linamarin ⇌ beta-D-glucose + 2-hydroxy-2-methylpropanenitrile in the intracellular. RXN-5341.c (EC 3.2.1.21), encoded by B2K_05365 or B2K_06930 or B2K_08650 or B2K_08665 or B2K_10975 or B2K_18385 or B2K_19070.
- beta-D-glucose + (2R)-2-hydroxy-2-methylbutanenitrile ⇌ lotaustralin + H2O in the intracellular. RXN-9674.c (EC 3.2.1.21), encoded by B2K_05365 or B2K_06930 or B2K_08650 or B2K_08665 or B2K_10975 or B2K_18385 or B2K_19070.
- H2O + dhurrin ⇌ beta-D-glucose + (S)-4-hydroxymandelonitrile in the intracellular. RXN-9588.c (EC 3.2.1.-, 3.2.1.21), encoded by B2K_05365 or B2K_06930 or B2K_08650 or B2K_08665 or B2K_10975 or B2K_18385 or B2K_19070.
- H2O + (R)-amygdalin ⇌ (R)-prunasin + D-glucopyranose in the intracellular. amygdalin beta-glucosidase (EC 3.2.1.117, 3.2.1.21), encoded by B2K_05365 or B2K_06930 or B2K_08650 or B2K_08665 or B2K_10975 or B2K_18385 or B2K_19070.
- H2O + (R)-prunasin ⇌ mandelonitrile + D-glucopyranose in the intracellular. (R)-Prunasin beta-D-glucohydrolase (EC 3.2.1.118, 3.2.1.21), encoded by B2K_05365 or B2K_06930 or B2K_08650 or B2K_08665 or B2K_10975 or B2K_18385 or B2K_19070.
- H(+) + diphosphate(3-) + AMP + L-asparagine zwitterion ⇌ NH4(+) + ATP + L-aspartate(1-) in the intracellular. L-aspartate:ammonia ligase (AMP-forming) (EC 6.3.1.1, 6.3.5.4), encoded by B2K_06955 or B2K_04290 or B2K_05660 or B2K_10180 or B2K_26160 or B2K_30990.
- NH4(+) + L-aspartate(1-) ⇌ L-asparagine zwitterion + H2O in the intracellular. L-Asparagine amidohydrolase (EC 3.5.1.1, 3.5.1.38, 3.5.5.4), encoded by B2K_10180 or B2K_26160 or B2K_04290 or B2K_05660 or B2K_06955 or B2K_30990.

Genes: B2K_06955, B2K_04290, B2K_05660, B2K_10180, B2K_26160, B2K_30990, B2K_00190, B2K_35085, B2K_17905, B2K_05365, B2K_06930, B2K_08650, B2K_08665, B2K_10975, B2K_18385, B2K_19070

Subsystem: Cyanoamino acid metabolism